A KEGG organism pathway
Organism: Burkholderia pseudomallei BPC006 (Prokaryotes > Bacteria > Betaproteobacteria > Burkholderia)
The steps and any description are KEGG's general ones. This genome's genes are matched to them by orthology.
Only part of this genome's gene assignments is listed here.

Genes
BPC006_I3830: DNA-directed RNA polymerase subunit alpha [K03040; EC 2.7.7.6]

This pathway is RNA polymerase - Burkholderia pseudomallei BPC006.
KEGG pathway bpq03020
Class: Genetic Information Processing > Transcription
